A KEGG organism pathway
Organism: Burkholderia mallei FMH 23344 (Prokaryotes > Bacteria > Betaproteobacteria > Burkholderia)
Derived from the reference map by orthology, which does not show that the pathway is active here.

## Reactions
- D-Glucose 1-phosphate => dTDP-glucose. dTTP + D-Glucose 1-phosphate <=> Diphosphate + dTDP-glucose (R02328, EC 2.7.7.24). Catalysed by glucose-1-phosphate thymidylyltransferase: rfbA (DM51_1659).
- dTDP-glucose => dTDP-4-oxo-6-deoxy-D-glucose. dTDP-glucose <=> dTDP-4-oxo-6-deoxy-D-glucose + H2O (R06513, EC 4.2.1.46). Catalysed by dTDP-glucose 4,6-dehydratase: rfbB (DM51_1660).

The pathway described above: Acarbose and validamycin biosynthesis - Burkholderia mallei FMH 23344
KEGG pathway bmaf00525
Class: Metabolism > Biosynthesis of other secondary metabolites
